A KEGG organism pathway
Organism: Acinetobacter sp. C32I
The steps and any description are KEGG's general ones. This genome's genes are matched to them by orthology.
Only part of this genome's gene assignments is listed here.

[Reactions]
- Thiamin monophosphate => Thiamin diphosphate. ATP + Thiamin monophosphate <=> ADP + Thiamin diphosphate (R00617, EC 2.7.4.16). Catalysed by thiamine-monophosphate kinase: thiL (NDN13_14020).
- Thiamine => 4-Amino-5-hydroxymethyl-2-methylpyrimidine + 5-(2-Hydroxyethyl)-4-methylthiazole. Thiamine + H2O <=> 4-Amino-5-hydroxymethyl-2-methylpyrimidine + 5-(2-Hydroxyethyl)-4-methylthiazole + H+ (R02133, EC 3.5.99.2). Catalysed by thiaminase (transcriptional activator TenA): tenA (NDN13_13425).
- 4-Amino-5-aminomethyl-2-methylpyrimidine => 4-Amino-5-hydroxymethyl-2-methylpyrimidine. 4-Amino-5-aminomethyl-2-methylpyrimidine + H2O <=> 4-Amino-5-hydroxymethyl-2-methylpyrimidine + Ammonia (R09993, EC 3.5.99.2). Catalysed by thiaminase (transcriptional activator TenA): tenA.

Name of this pathway: Thiamine metabolism - Acinetobacter sp. C32I
KEGG pathway accx00730
Class: Metabolism > Metabolism of cofactors and vitamins
